One subsystem of AGORA2 Streptococcus mutans TCI 86, a genome-scale metabolic model of Streptococcus mutans TCI 86, version 2.01: 21 reactions and 14 genes.

1. Amylomaltase (maltotriose), EC 2.4.1.25
   Maltose + maltotriose => D-glucose + Maltotetraose  (cytosol)
   Genes: K5I_RS0106790

2. beta-glucosidase (methyl-alpha-D-glucoside), EC 3.2.1.21
   H2O + alpha-Methyl-D-glucoside <=> D-glucose + methanol  (cytosol)
   Genes: K5I_RS0104290

3. beta-glucosidase, EC 3.2.1.21
   H2O + beta-Methylglucoside <=> D-glucose + methanol  (cytosol)
   Genes: K5I_RS0104290

4. Sucrose:sucrose 1F-beta-D-fructosyltransferase
   2 Sucrose <=> 1F-beta-D-Fructosylsucrose + D-glucose  (cytosol)
   Genes: K5I_RS0102000 or WP_002280832.1

5. Amylomaltase (maltotetraose), EC 2.4.1.25
   Maltose + Maltotetraose => D-glucose + maltopentaose  (cytosol)
   Genes: K5I_RS0106790

6. Amylomaltase (maltopentaose), EC 2.4.1.25
   Maltose + maltopentaose => D-glucose + Maltohexaose  (cytosol)
   Genes: K5I_RS0106790

7. Amylomaltase (maltohexaose), EC 2.4.1.25
   Maltose + Maltohexaose => D-glucose + maltoheptaose  (cytosol)
   Genes: K5I_RS0106790

8. Maltodextrin phosphorylase (maltoheptaose), EC 2.4.1.1
   maltoheptaose + phosphate <=> D-Glucose 1-phosphate + Maltohexaose  (cytosol)
   Genes: K5I_RS0106785 or WP_019318402.1

9. 3 phospho D glyceroyl phosphate alpha D glucose 1 phosphate 6 phosphotransferase
   3-Phospho-D-glyceroyl phosphate + D-Glucose 1-phosphate <=> 3-Phospho-D-glycerate + Alpha-D-Glucose 1,6-bisphosphate  (cytosol)
   Genes: K5I_RS0105285

10. Maltodextrin phosphorylase (maltopentaose), EC 2.4.1.1
   maltopentaose + phosphate <=> D-Glucose 1-phosphate + Maltotetraose  (cytosol)
   Genes: WP_019318402.1 or K5I_RS0106785

11. Maltodextrin phosphorylase (maltohexaose), EC 2.4.1.1
   Maltohexaose + phosphate <=> D-Glucose 1-phosphate + maltopentaose  (cytosol)
   Genes: WP_019318402.1 or K5I_RS0106785

12. 3-Aminopropanoate:2-oxoglutarate aminotransferase
   2-Oxoglutarate + beta-alanine <=> L-glutamate + 3-oxopropanoate  (cytosol)

13. Alpha-Amylase, Extracellular (Strch1 -> Strch2)
   8 H2O + starch, structure 1 (1,6-{7[1,4-Glc], 4[1,4-Glc]}) => 8 D-glucose + starch, structure 2 (1,6-{2[1,4-Glc], [1,4-Glc]})  (extracellular space)

14. Oligo-1, 6-Glucosidase (Strch2 ->Strch3), Extracellular
   H2O + starch, structure 2 (1,6-{2[1,4-Glc], [1,4-Glc]}) => D-glucose + Maltose  (extracellular space)

15. 1,4-beta-D-Glucan glucohydrolase, EC 3.2.1.21
   cellobiose + H2O => 2 D-glucose  (cytosol)
   Genes: K5I_RS0104290

16. beta-fructofuranosidase, EC 3.2.1.26
   H2O + Sucrose 6-phosphate => D-Fructose + D-Glucose 6-phosphate  (cytosol)
   Genes: K5I_RS0100345

17. glycogen synthase (ADPGlc), EC 2.4.1.21
   ADP alpha-D-glucoside(2-) => ADP + Glycogen + H+  (cytosol)
   Genes: K5I_RS0106655

18. glycogen phosphorylase
   Glycogen + phosphate => D-Glucose 1-phosphate  (cytosol)
   Genes: (K5I_RS0106785 or WP_019318402.1) or (K5I_RS0106650 or WP_002272332.1)

19. Alpha-Glucosidase, EC 3.2.1.20
   H2O + Maltose => 2 D-glucose  (cytosol)
   Genes: WP_019316877.1 or K5I_RS0100455

20. maltose-6-phosphate hydrolase, EC 3.2.1.122
   H2O + Maltose 6-phosphate => D-Glucose 6-phosphate + D-glucose  (cytosol)

21. trehalose-6-phosphate hydrolase, EC 3.2.1.93
   H2O + alpha,alpha-Trehalose 6-phosphate => D-Glucose 6-phosphate + D-glucose  (cytosol)
   Genes: K5I_RS0108800

Genes: K5I_RS0106790, K5I_RS0104290, K5I_RS0100345, K5I_RS0105285, K5I_RS0106785, WP_019318402.1, K5I_RS0106650, WP_002272332.1, K5I_RS0106655, WP_019316877.1, K5I_RS0100455, K5I_RS0102000, WP_002280832.1, K5I_RS0108800

Subsystem: Starch and sucrose metabolism